Lactobacillus reuteri I5007 (Tjmoutinho/Lactobacillus): Exchange and demand reactions
Organism: Limosilactobacillus reuteri I5007
81 reactions.

Boundary reactions, extracellular, both ways: H+; L-methionine R-oxide; Pb; Glycine; Salicin; Cd2+; GLUM; D-Fructose; H2O; L-Glutamate; Na+; Cu2+; Glycerol-3-phosphate; L-Arabinose; D-Mannitol; GLCN; NH3; L-Arginine; Ornithine; Fe2+; Maltose; Glycerol; Phosphate; L-Methionine; Zn2+; D-Glucose; Sucrose; Dulcose; D-Serine; L-Serine; Xylose; D-Methionine; N-Acetyl-D-glucosamine; Ursin; XAN; Riboflavin; Sorbitol; D-Alanine; Galactose; Mg; L-Malate; D-Mannose; L-Lysine; fe3; Mn2+; Co2+; L-Methionine S-oxide; Cl-; 2-Oxoglutarate; Hg2+; TRHL; BIOT; O2; Uracil; L-Glutamine; K+; Thiamin; CELB; CO2; L-Tryptophan; NADP; L-Tyrosine; Dephospho-CoA; Menaquinone 7; L-Leucine; CoA; ocdca; 4-Hydroxybenzoate; Sulfate; L-Isoleucine; Spermidine; Heme; Guanosine; Ca2+; Folate; L-Valine; S-Ribosylhomocysteine; S-Methyl-L-methionine; L-Histidine; L-Phenylalanine.

Boundary reactions, cytosol, both ways: Biomass.